Murein Biosynthesis in Klebsiella pneumoniae strain KP9722
Subsystem of iYL1228 strain model KP9722, a genome-scale metabolic model of Klebsiella pneumoniae strain KP9722. It holds 10 reactions and 9 genes.

1. Murein D,D-carboxypeptidase (murein5p3p) (periplasm) (MDDCP5pp), EC 3.4.16.4
   H2O + Two linked disacharide pentapeptide and tripeptide murein units (uncrosslinked, middle of chain) → D-Alanine + Two linked disacharide tetrapeptide and tripeptide murein units (uncrosslinked, middle of chain)  (periplasm)
   Genes: dacC [KPN_00871] or dacB [KPN_03592] or dacA [KPN_00664] or dacD [KPN_02468]

2. Murein polymerizing transglycosylase (MPTG)
   2 Undecaprenyl-diphospho-N-acetylmuramoyl-(N-acetylglucosamine)-L-ala-D-glu-meso-2,6-diaminopimeloyl-D-ala-D-ala [cytosol] → 2 H+ [cytosol] + Two linked disacharide pentapeptide murein units (uncrosslinked, middle of chain) [periplasm] + 2 Undecaprenyl diphosphate [cytosol]
   Genes: mrcB [KPN_00164] or pbpC [KPN_02849] or mrcA [KPN_03767]

3. Murein crosslinking transpeptidase 1A:(A2pm->D-ala) (periplasm) (MCTP1App)
   Two linked disacharide pentapeptide murein units (uncrosslinked, middle of chain) → D-Alanine + Two disacharide linked murein units, pentapeptide crosslinked tetrapeptide (A2pm->D-ala) (middle of chain)  (periplasm)
   Genes: mrcB [KPN_00164] or mrcA [KPN_03767] or ftsI [KPN_00088] or mrdA [KPN_00667]

4. Murein D,D-carboxypeptidase (murein5px4p) (periplasm) (MDDCP1pp), EC 3.4.16.4
   H2O + Two disacharide linked murein units, pentapeptide crosslinked tetrapeptide (A2pm->D-ala) (middle of chain) → D-Alanine + Two disacharide linked murein units, tetrapeptide corsslinked tetrapeptide (A2pm->D-ala) (middle of chain)  (periplasm)
   Genes: dacC [KPN_00871] or dacB [KPN_03592] or dacD [KPN_02468] or dacA [KPN_00664]

5. Murein crosslinking transpeptidase 1B:(A2pm->A2pm) (periplasm) (MCTP1Bpp)
   Two linked disacharide pentapeptide murein units (uncrosslinked, middle of chain) → D-Alanyl-D-alanine + Two disacharide linked murein units, pentapeptide corsslinked tripeptide (A2pm->A2pm) (middle of chain)  (periplasm)
   Genes: mrcB [KPN_00164] or mrcA [KPN_03767]

6. Murein D,D-carboxypeptidase (murein5p5p) (periplasm) (MDDCP3pp), EC 3.4.16.4
   H2O + Two linked disacharide pentapeptide murein units (uncrosslinked, middle of chain) → D-Alanine + Two linked disacharide pentapeptide and tetrapeptide murein units (uncrosslinked, middle of chain)  (periplasm)
   Genes: dacB [KPN_03592] or dacD [KPN_02468] or dacC [KPN_00871] or dacA [KPN_00664]

7. Murein D,D-carboxypeptidase (murein5p4p) (periplasm) (MDDCP4pp), EC 3.4.16.4
   H2O + Two linked disacharide pentapeptide and tetrapeptide murein units (uncrosslinked, middle of chain) → D-Alanine + Two linked disacharide tetrapeptide murein units (uncrosslinked, middle of chain)  (periplasm)
   Genes: dacA [KPN_00664] or dacD [KPN_02468] or dacC [KPN_00871] or dacB [KPN_03592]

8. Murein polymerizing transglycosylase 2 (three linked units) (MPTG2)
   Two linked disacharide pentapeptide murein units (uncrosslinked, middle of chain) [periplasm] + Undecaprenyl-diphospho-N-acetylmuramoyl-(N-acetylglucosamine)-L-ala-D-glu-meso-2,6-diaminopimeloyl-D-ala-D-ala [cytosol] → H+ [cytosol] + Three linked disacharide pentapeptide murein units (uncrosslinked, middle of chain) [periplasm] + Undecaprenyl diphosphate [cytosol]
   Genes: pbpC [KPN_02849] or mrcB [KPN_00164] or mrcA [KPN_03767]

9. Murein crosslinking transpeptidase 1A:(A2pm->D-ala) (periplasm) (MCTP2App)
   Three linked disacharide pentapeptide murein units (uncrosslinked, middle of chain) → 2 D-Alanine + Three disacharide linked murein units (pentapeptide crosslinked tetrapeptide (A2pm->D-ala) tetrapeptide corsslinked tetrapeptide (A2pm->D-ala)) (middle of chain)  (periplasm)
   Genes: mrcA [KPN_03767] or mrcB [KPN_00164] or ftsI [KPN_00088] or mrdA [KPN_00667]

10. Murein D,D-carboxypeptidase (murein5px4px4p) (periplasm) (MDDCP2pp), EC 3.4.16.4
   H2O + Three disacharide linked murein units (pentapeptide crosslinked tetrapeptide (A2pm->D-ala) tetrapeptide corsslinked tetrapeptide (A2pm->D-ala)) (middle of chain) → D-Alanine + Three disacharide linked murein units (tetrapeptide crosslinked tetrapeptide (A2pm->D-ala) & tetrapeptide corsslinked tetrapeptide (A2pm->D-ala)) (middle of chain)  (periplasm)
   Genes: dacB [KPN_03592] or dacD [KPN_02468] or dacC [KPN_00871] or dacA [KPN_00664]

Genes: mrcB, mrcA, ftsI, mrdA, dacC, dacB, dacD, dacA, pbpC